Pathway: Metabolic pathways - Vibrio scophthalmi (part 5 of 8)
KEGG pathway vsc01100
Organism: Vibrio scophthalmi (Prokaryotes > Bacteria > other Gammaproteobacteria > Vibrio)
Projected from a reference pathway through KEGG orthologs, so not all of it need apply to this organism.

[Photorespiration (module M00532, partly present)]
Step 1: D-Ribulose 1,5-bisphosphate <=> 2-Phosphoglycolate + 3-Phospho-D-glycerate. Reaction R03140. No gene is listed for this step.
Step 2: 2-Phosphoglycolate <=> Glycolate. 2-Phosphoglycolate + H2O <=> Glycolate + Orthophosphate (R01334, EC 3.1.3.18). Catalysed by phosphoglycolate phosphatase: VSVS12_00446.
Step 3: Glycolate + Oxygen <=> Glyoxylate + Hydrogen peroxide. Reaction R00475. No gene is listed for this step.
Step 4: Hydrogen peroxide => Oxygen. 2 Hydrogen peroxide <=> Oxygen + 2 H2O (R00009, EC 1.11.1.6). Catalysed by catalase: katE (VSVS12_03153).
Step 5: From the product of step 3: Glyoxylate + L-Glutamate <=> 2-Oxoglutarate + Glycine. Glycine + 2-Oxoglutarate <=> Glyoxylate + L-Glutamate (R00372, EC 2.6.1.44, 2.6.1.-). Catalysed by alanine-glyoxylate transaminase / serine-glyoxylate transaminase / serine-pyruvate transaminase: agxT; 2-aminoadipate transaminase: lysN (VSVS12_03380).
* Alternative to step 5: Glyoxylate <=> Glycine. L-Alanine + Glyoxylate <=> Pyruvate + Glycine (R00369, EC 2.6.1.44, 2.6.1.-). Catalysed by alanine-glyoxylate transaminase / serine-glyoxylate transaminase / serine-pyruvate transaminase: agxT; 2-aminoadipate transaminase: lysN.
Step 6: Glycine <=> L-Serine. Reaction R00945 (glyA), as in step 1 of module M00140.
Step 7: L-Serine + Glyoxylate <=> Hydroxypyruvate + Glycine. Reaction R00588 (agxT), as in step 2 of module M00346.
Step 8: Hydroxypyruvate <=> D-Glycerate. Reaction R01388 (hprA), as in step 3 of module M00346.
Step 9: D-Glycerate <=> 3-Phospho-D-glycerate. Reaction R01514. No gene is listed for this step.
Step 10: From the product of step 7: Glycine <=> Ammonia. Reaction R01221 (gldC, pdhD, VSVS12_00669, gcvT, VSVS12_04283), as in step 4 of module M00621.

[Siroheme biosynthesis, glutamyl-tRNA => siroheme (module M00846, partly present)]
Step 1: L-Glutamyl-tRNA(Glu) <=> (S)-4-Amino-5-oxopentanoate. Reaction R04109 (hemA), as in step 2 of module M00121.
Step 2: (S)-4-Amino-5-oxopentanoate <=> 5-Aminolevulinate. Reaction R02272 (hemL), as in step 3 of module M00121.
Step 3: 5-Aminolevulinate <=> Porphobilinogen. Reaction R00036 (hemB), as in step 4 of module M00121.
Step 4: Porphobilinogen <=> Hydroxymethylbilane. Reaction R00084 (hemC), as in step 5 of module M00121.
Step 5: Hydroxymethylbilane <=> Uroporphyrinogen III. Reaction R03165 (hemD), as in step 6 of module M00121.
Step 6: Uroporphyrinogen III <=> Precorrin 2. 2 S-Adenosyl-L-methionine + Uroporphyrinogen III <=> 2 S-Adenosyl-L-homocysteine + Precorrin 2 (R03194, EC 2.1.1.107). Catalysed by uroporphyrin-III C-methyltransferase: cobA (VSVS12_00505), VSVS12_03588; uroporphyrin-III C-methyltransferase: hemX (VSVS12_00044).
Step 7: Precorrin 2 <=> Sirohydrochlorin. Precorrin 2 + NAD+ <=> Sirohydrochlorin + NADH + H+ (R03947, EC 1.3.1.76). Catalysed by precorrin-2 dehydrogenase: cysG (VSVS12_01653).
Step 8: Sirohydrochlorin <=> Siroheme. Reaction R02864. No gene is listed for this step.

[Pantothenate biosynthesis, valine/L-aspartate => pantothenate (module M00119, partly present)]
Step 1: L-Valine <=> 3-Methyl-2-oxobutanoic acid. Reaction R01214 (ilvE), as in step 5 of module M00019.
Step 2: 3-Methyl-2-oxobutanoic acid <=> 2-Dehydropantoate. 5,10-Methylenetetrahydrofolate + 3-Methyl-2-oxobutanoic acid + H2O <=> Tetrahydrofolate + 2-Dehydropantoate (R01226, EC 2.1.2.11). Catalysed by 3-methyl-2-oxobutanoate hydroxymethyltransferase: panB (VSVS12_00679).
Step 3: 2-Dehydropantoate <=> (R)-Pantoate. (R)-Pantoate + NADP+ <=> 2-Dehydropantoate + NADPH + H+ (R02472, EC 1.1.1.169). Catalysed by 2-dehydropantoate 2-reductase: panE (VSVS12_00818).
Step 4: New starting compound: L-Aspartate <=> beta-Alanine. L-Aspartate <=> beta-Alanine + CO2 (R00489, EC 4.1.1.11, 4.1.1.15). Catalysed by glutamate decarboxylase: VSVS12_03362; aspartate 1-decarboxylase: gadB (VSVS12_01550).
Step 5: (R)-Pantoate + beta-Alanine <=> Pantothenate. ATP + (R)-Pantoate + beta-Alanine <=> AMP + Diphosphate + Pantothenate (R02473, EC 6.3.2.1). Catalysed by pantoate--beta-alanine ligase: panC (VSVS12_00678).

[Pyrimidine deoxyribonucleotide biosynthesis, UDP => dTTP (module M00938, partly present)]
Step 1: UDP <=> dUDP. Reaction R02018 (nrdA, nrdB), as in step 7 of module M00053.
Step 2: dUDP <=> dUTP. Reaction R02331 (VSVS12_00815), as in step 8 of module M00053.
Step 3: dUTP <=> dUMP. Reaction R02100. No gene is listed for this step.
Step 4: dUMP <=> dTMP. dUMP + 5,10-Methylenetetrahydrofolate <=> Dihydrofolate + dTMP (R02101, EC 2.1.1.45). Catalysed by thymidylate synthase: thyA (VSVS12_00754).
Step 5: dTMP <=> dTDP. ATP + dTMP <=> ADP + dTDP (R02094, EC 2.7.4.9). Catalysed by dTMP kinase: VSVS12_01246.
Step 6: dTDP <=> dTTP. ATP + dTDP <=> ADP + dTTP (R02093, EC 2.7.4.6). Catalysed by nucleoside-diphosphate kinase: VSVS12_00815.

[Cysteine biosynthesis, methionine => cysteine (module M00609, partly present)]
Step 1: L-Methionine <=> S-Adenosyl-L-methionine. Orthophosphate + Diphosphate + S-Adenosyl-L-methionine <=> ATP + L-Methionine + H2O (R00177, EC 2.5.1.6). Catalysed by S-adenosylmethionine synthetase: metK (VSVS12_02845).
Step 2: S-Adenosyl-L-methionine <=> S-Adenosyl-L-homocysteine. Reaction R10404. No gene is listed for this step.
Step 3: S-Adenosyl-L-homocysteine <=> S-Ribosyl-L-homocysteine. S-Adenosyl-L-homocysteine + H2O <=> S-Ribosyl-L-homocysteine + Adenine (R00194, EC 3.2.2.9). Catalysed by adenosylhomocysteine nucleosidase: mtnN (VSVS12_01489), VSVS12_02617.
Step 4: S-Ribosyl-L-homocysteine <=> L-Homocysteine. S-Ribosyl-L-homocysteine <=> (S)-4,5-Dihydroxypentane-2,3-dione + L-Homocysteine (R01291, EC 4.4.1.21). Catalysed by S-ribosylhomocysteine lyase: luxS (VSVS12_02739).
Step 5: L-Homocysteine <=> L-Cystathionine. Reaction R10305. No gene is listed for this step.
Step 6: L-Cystathionine <=> L-Cysteine. L-Cystathionine + H2O <=> L-Cysteine + Ammonia + 2-Oxobutanoate (R01001, EC 4.4.1.1). Catalysed by cystathionine gamma-lyase: VSVS12_01088.

[Adenine ribonucleotide degradation, AMP => Urate (module M00958, partly present)]
Step 1: AMP <=> IMP. Reaction R00181. No gene is listed for this step.
Step 2: IMP <=> Inosine. IMP + H2O <=> Inosine + Orthophosphate (R01126, EC 3.1.3.5). Catalysed by 5'-nucleotidase: VSVS12_03920; 5'/3'-nucleotidase: surE (VSVS12_02779); 5'-nucleotidase / UDP-sugar diphosphatase: ushA (VSVS12_01013).
Step 3: From the substrate of step 1: AMP <=> Adenosine. AMP + H2O <=> Adenosine + Orthophosphate (R00183, EC 3.1.3.5). Catalysed by 5'-nucleotidase: VSVS12_03920; 5'/3'-nucleotidase: surE; 5'-nucleotidase / UDP-sugar diphosphatase: ushA.
Step 4: Adenosine <=> Inosine. Adenosine + H2O <=> Inosine + Ammonia (R01560, EC 3.5.4.4). Catalysed by adenosine deaminase: VSVS12_00273; purine-nucleoside/S-methyl-5'-thioadenosine phosphorylase / adenosine deaminase: VSVS12_00789.
Step 5: Inosine <=> Hypoxanthine. Inosine + Orthophosphate <=> Hypoxanthine + alpha-D-Ribose 1-phosphate (R01863, EC 2.4.2.1). Catalysed by purine-nucleoside phosphorylase: deoD (VSVS12_02533), VSVS12_04364; purine-nucleoside/S-methyl-5'-thioadenosine phosphorylase / adenosine deaminase: VSVS12_00789; purine/pyrimidine-nucleoside phosphorylase: VSVS12_03488.
Step 6: Hypoxanthine <=> Xanthine. Reaction R01768 or R01769. No gene is listed for this step.
Step 7: Xanthine <=> Urate. Reaction R02103 or R02107. No gene is listed for this step.

[GABA (gamma-Aminobutyrate) shunt (module M00027, partly present)]
Step 1: L-Glutamate <=> 4-Aminobutanoate. L-Glutamate <=> 4-Aminobutanoate + CO2 (R00261, EC 4.1.1.15). Catalysed by glutamate decarboxylase: VSVS12_03362.
Step 2: 4-Aminobutanoate <=> Succinate semialdehyde. Reaction R01648 or R10178. No gene is listed for this step.
Step 3: Succinate semialdehyde <=> Succinate. Succinate semialdehyde + NAD+ + H2O <=> Succinate + NADH + H+ (R00713, EC 1.2.1.16). Catalysed by succinate-semialdehyde dehydrogenase / glutarate-semialdehyde dehydrogenase: gabD (VSVS12_04166). Alternatively: Succinate semialdehyde + NADP+ + H2O <=> Succinate + NADPH + H+ (R00714, EC 1.2.1.16, 1.2.1.79). Catalysed by succinate-semialdehyde dehydrogenase / glutarate-semialdehyde dehydrogenase: gabD.

[Isoleucine biosynthesis, pyruvate => 2-oxobutanoate (module M00535, partly present)]
Step 1: Pyruvate <=> (R)-2-Methylmalate. Reaction R07399. No gene is listed for this step.
Step 2: (R)-2-Methylmalate <=> 2-Methylmaleate. (R)-2-Methylmalate <=> 2-Methylmaleate + H2O (R03896, EC 4.2.1.35). Catalysed by 3-isopropylmalate/(R)-2-methylmalate dehydratase large subunit: leuC; 3-isopropylmalate/(R)-2-methylmalate dehydratase small subunit: leuD.
Step 3: 2-Methylmaleate <=> D-erythro-3-Methylmalate. 2-Methylmaleate + H2O <=> D-erythro-3-Methylmalate (R03898, EC 4.2.1.35). Catalysed by 3-isopropylmalate/(R)-2-methylmalate dehydratase large subunit: leuC; 3-isopropylmalate/(R)-2-methylmalate dehydratase small subunit: leuD.
Step 4: D-erythro-3-Methylmalate <=> 2-Oxobutanoate. 2-Oxobutanoate + CO2 + NADH + H+ <=> D-erythro-3-Methylmalate + NAD+ (R00994, EC 1.1.1.85). Catalysed by 3-isopropylmalate dehydrogenase: leuB.

[Galacturonate degradation, bacteria, galacturonate => pyruvate + glyceraldehyde-3P (module M00631, partly present)]
Step 1: D-Galacturonate <=> D-Tagaturonate. Reaction R01983. No gene is listed for this step.
Step 2: D-Tagaturonate <=> D-Altronate. Reaction R02555. No gene is listed for this step.
Step 3: D-Altronate <=> 2-Dehydro-3-deoxy-D-gluconate. D-Altronate <=> 2-Dehydro-3-deoxy-D-gluconate + H2O (R01540, EC 4.2.1.7). Catalysed by altronate dehydratase small subunit: VSVS12_03471; altronate dehydratase large subunit: VSVS12_03472.
Step 4: 2-Dehydro-3-deoxy-D-gluconate <=> 2-Dehydro-3-deoxy-6-phospho-D-gluconate. ATP + 2-Dehydro-3-deoxy-D-gluconate <=> ADP + 2-Dehydro-3-deoxy-6-phospho-D-gluconate (R01541, EC 2.7.1.45). Catalysed by 2-dehydro-3-deoxygluconokinase: kdgK (VSVS12_01160).
Step 5: 2-Dehydro-3-deoxy-6-phospho-D-gluconate <=> Pyruvate + D-Glyceraldehyde 3-phosphate. Reaction R05605 (VSVS12_00132, VSVS12_01161), as in step 4 of module M00008.

[Arginine succinyltransferase pathway, arginine => glutamate (module M00879, partly present)]
Step 1: L-Arginine <=> N2-Succinyl-L-arginine. Succinyl-CoA + L-Arginine <=> CoA + N2-Succinyl-L-arginine (R00832, EC 2.3.1.109). Catalysed by arginine N-succinyltransferase: astA (VSVS12_00450).
Step 2: N2-Succinyl-L-arginine <=> N2-Succinyl-L-ornithine. Reaction R04189. No gene is listed for this step.
Step 3: N2-Succinyl-L-ornithine <=> N-Succinyl-L-glutamate 5-semialdehyde. Reaction R04217. No gene is listed for this step.
Step 4: N-Succinyl-L-glutamate 5-semialdehyde <=> N-Succinyl-L-glutamate. N-Succinyl-L-glutamate 5-semialdehyde + NAD+ + H2O <=> N-Succinyl-L-glutamate + NADH + H+ (R05049, EC 1.2.1.71). Catalysed by succinylglutamic semialdehyde dehydrogenase: mmsA (VSVS12_00451).
Step 5: N-Succinyl-L-glutamate <=> L-Glutamate. N-Succinyl-L-glutamate + H2O <=> L-Glutamate + Succinate (R00411, EC 3.5.1.96). Catalysed by succinylglutamate desuccinylase: astE (VSVS12_01610).

[Guanine ribonucleotide degradation, GMP => Urate (module M00959, partly present)]
Step 1: GMP <=> Guanosine. GMP + H2O <=> Guanosine + Orthophosphate (R01227, EC 3.1.3.5). Catalysed by 5'-nucleotidase: VSVS12_03920; 5'/3'-nucleotidase: surE; 5'-nucleotidase / UDP-sugar diphosphatase: ushA.
Step 2: Guanosine <=> Guanine. Guanosine + Orthophosphate <=> Guanine + alpha-D-Ribose 1-phosphate (R02147, EC 2.4.2.1). Catalysed by purine-nucleoside phosphorylase: deoD, VSVS12_04364; purine-nucleoside/S-methyl-5'-thioadenosine phosphorylase / adenosine deaminase: VSVS12_00789; purine/pyrimidine-nucleoside phosphorylase: VSVS12_03488.
Step 3: Guanine <=> Xanthine. Guanine + H2O <=> Xanthine + Ammonia (R01676, EC 3.5.4.3). Catalysed by guanine deaminase: guaD (VSVS12_03469).
Step 4: Xanthine <=> Urate. Reaction R02103 or R02107. No gene is listed for this step.

[Ectoine degradation, ectoine => aspartate (module M00919, partly present)]
Step 1: Ectoine <=> N(alpha)-Acetyl-L-2,4-diaminobutyrate. Ectoine + H2O <=> N(alpha)-Acetyl-L-2,4-diaminobutyrate (R09800, EC 3.5.4.44). Catalysed by ectoine hydrolase: VSVS12_01930.
Step 2: N(alpha)-Acetyl-L-2,4-diaminobutyrate <=> L-2,4-Diaminobutanoate. Reaction R09801. No gene is listed for this step.
Step 3: L-2,4-Diaminobutanoate <=> L-Aspartate 4-semialdehyde. L-Glutamate + L-Aspartate 4-semialdehyde <=> 2-Oxoglutarate + L-2,4-Diaminobutanoate (R06977, EC 2.6.1.76). Catalysed by diaminobutyrate-2-oxoglutarate transaminase: ectB (VSVS12_01830); L-2,4-diaminobutyrate transaminase: doeD (VSVS12_01933).
Step 4: L-Aspartate 4-semialdehyde <=> L-Aspartate. L-Aspartate 4-semialdehyde + NAD+ + H2O <=> L-Aspartate + NADH + H+ (R09805, EC 1.2.1.-). Catalysed by aspartate-semialdehyde dehydrogenase: doeC (VSVS12_01932).

[Thiamine salvage pathway, HMP/HET => TMP (module M00899, partly present)]
Step 1: 5-(2-Hydroxyethyl)-4-methylthiazole <=> 4-Methyl-5-(2-phosphooxyethyl)thiazole. Reaction R04448. No gene is listed for this step.
Step 2: New starting compound: 4-Amino-5-hydroxymethyl-2-methylpyrimidine <=> 4-Amino-2-methyl-5-(phosphooxymethyl)pyrimidine. ATP + 4-Amino-5-hydroxymethyl-2-methylpyrimidine <=> ADP + 4-Amino-2-methyl-5-(phosphooxymethyl)pyrimidine (R03471, EC 2.7.1.49). Catalysed by hydroxymethylpyrimidine/phosphomethylpyrimidine kinase: VSVS12_03293.
Step 3: 4-Amino-2-methyl-5-(phosphooxymethyl)pyrimidine <=> 4-Amino-5-hydroxymethyl-2-methylpyrimidine diphosphate. Reaction R04509 (VSVS12_03293), as in step 7 of module M00127.
Step 4: 4-Amino-5-hydroxymethyl-2-methylpyrimidine diphosphate + 4-Methyl-5-(2-phosphooxyethyl)thiazole <=> Thiamin monophosphate. 4-Amino-5-hydroxymethyl-2-methylpyrimidine diphosphate + 4-Methyl-5-(2-phosphooxyethyl)thiazole <=> Diphosphate + Thiamin monophosphate (R03223, EC 2.5.1.3). Catalysed by thiamine-phosphate pyrophosphorylase: thiE.

[C10-C20 isoprenoid biosynthesis, bacteria (module M00364, partly present)]
Step 1: Dimethylallyl diphosphate + Isopentenyl diphosphate <=> Geranyl diphosphate. Dimethylallyl diphosphate + Isopentenyl diphosphate <=> Diphosphate + Geranyl diphosphate (R01658, EC 2.5.1.1). Catalysed by farnesyl diphosphate synthase: ispA (VSVS12_02351).
Step 2: Geranyl diphosphate + Isopentenyl diphosphate <=> trans,trans-Farnesyl diphosphate. Geranyl diphosphate + Isopentenyl diphosphate <=> Diphosphate + trans,trans-Farnesyl diphosphate (R02003, EC 2.5.1.10). Catalysed by farnesyl diphosphate synthase: ispA.
Step 3: trans,trans-Farnesyl diphosphate + Isopentenyl diphosphate <=> Geranylgeranyl diphosphate. Reaction R02061. No gene is listed for this step.

[Polyamine biosynthesis, arginine => agmatine => putrescine => spermidine (module M00133, partly present)]
Step 1: L-Arginine <=> Agmatine. L-Arginine <=> Agmatine + CO2 (R00566, EC 4.1.1.19). Catalysed by arginine decarboxylase: adiA (VSVS12_03355); arginine decarboxylase: speA (VSVS12_03077).
Step 2: Agmatine <=> Putrescine. Agmatine + H2O <=> Putrescine + Urea (R01157, EC 3.5.3.11). Catalysed by agmatinase: speB (VSVS12_03078).
Step 3: New starting compound: S-Adenosyl-L-methionine <=> S-Adenosylmethioninamine. Reaction R00178. No gene is listed for this step.
Step 4: S-Adenosylmethioninamine + Putrescine <=> Spermidine. Reaction R01920. No gene is listed for this step.

[Galactose degradation, Leloir pathway, galactose => alpha-D-glucose-1P (module M00632, partly present)]
Step 1: D-Galactose <=> alpha-D-Galactose. Reaction R10619. No gene is listed for this step.
Step 2: alpha-D-Galactose <=> alpha-D-Galactose 1-phosphate. Reaction R01092. No gene is listed for this step.
Step 3: alpha-D-Galactose 1-phosphate + UDP-glucose <=> UDP-alpha-D-galactose + D-Glucose 1-phosphate. UDP-glucose + alpha-D-Galactose 1-phosphate <=> D-Glucose 1-phosphate + UDP-alpha-D-galactose (R00955, EC 2.7.7.12). Catalysed by UDPglucose--hexose-1-phosphate uridylyltransferase: galT (VSVS12_04396), VSVS12_04522.
Step 4: UDP-alpha-D-galactose <=> UDP-glucose. UDP-glucose <=> UDP-alpha-D-galactose (R00291, EC 5.1.3.2). Catalysed by UDP-glucose 4-epimerase: VSVS12_00395, VSVS12_03783, VSVS12_04395, VSVS12_04521.

[Glycogen degradation, glycogen => glucose-6P (module M00855, partly present)]
Step 1: Starch <=> D-Glucose 1-phosphate. Starch + Orthophosphate <=> Amylose + D-Glucose 1-phosphate (R02111, EC 2.4.1.1). Catalysed by glycogen phosphorylase: VSVS12_03088, VSVS12_03728; 4-alpha-glucanotransferase: malQ (VSVS12_03087), VSVS12_03727.
Step 2: D-Glucose 1-phosphate <=> D-Glucose 6-phosphate (R08639, EC 5.4.2.2). Catalysed by phosphoglucomutase: VSVS12_02374.

[GDP-DDmanHep biosynthesis, sedoheptulose-7P => GDP-DDmanHep (module M01028, partly present)]
Step 1: Sedoheptulose 7-phosphate <=> D-glycero-alpha-D-manno-Heptose 7-phosphate (R09769, EC 5.3.1.28). Catalysed by D-sedoheptulose 7-phosphate isomerase: gmhA.
Step 2: D-glycero-alpha-D-manno-Heptose 7-phosphate <=> D-glycero-alpha-D-manno-Heptose 1,7-bisphosphate. Reaction R09770. No gene is listed for this step.
Step 3: D-glycero-alpha-D-manno-Heptose 1,7-bisphosphate <=> D-glycero-alpha-D-manno-Heptose 1-phosphate. D-glycero-alpha-D-manno-Heptose 1,7-bisphosphate + H2O <=> D-glycero-alpha-D-manno-Heptose 1-phosphate + Orthophosphate (R09771, EC 3.1.3.83). Catalysed by D-glycero-D-manno-heptose 1,7-bisphosphate phosphatase: gmhB.
Step 4: D-glycero-alpha-D-manno-Heptose 1-phosphate <=> GDP-D-glycero-alpha-D-manno-heptose. Reaction R09772. No gene is listed for this step.

[GDP-Man biosynthesis, Fru-6P => GDP-Man (module M01000, partly present)]
Step 1: D-Fructose 6-phosphate <=> D-Mannose 6-phosphate. D-Mannose 6-phosphate <=> D-Fructose 6-phosphate (R00772, EC 5.3.1.8). Catalysed by mannose-6-phosphate isomerase: manA (VSVS12_03337), VSVS12_04136.
Step 2: D-Mannose 6-phosphate <=> D-Mannose 1-phosphate (R01818, EC 5.4.2.8). Catalysed by phosphomannomutase: VSVS12_04231.
Step 3: D-Mannose 1-phosphate <=> GDP-mannose. Reaction R00885. No gene is listed for this step.

[Further reactions]
* 3-Hydroxypropionyl-CoA <=> Propenoyl-CoA. 3-Hydroxypropionyl-CoA <=> Propenoyl-CoA + H2O (R03045, EC 4.2.1.17). Catalysed by 3-hydroxyacyl-CoA dehydrogenase / enoyl-CoA hydratase / 3-hydroxybutyryl-CoA epimerase: fadJ; 3-hydroxyacyl-CoA dehydrogenase / enoyl-CoA hydratase / 3-hydroxybutyryl-CoA epimerase / enoyl-CoA isomerase: fadB.
* Propenoyl-CoA <=> Propanoyl-CoA. Propanoyl-CoA + NADP+ <=> Propenoyl-CoA + NADPH + H+ (R00919, EC 1.3.1.-). Catalysed by acrylyl-CoA reductase (NADPH): VSVS12_00219.
* Acetaldehyde <=> Acetyl-CoA. Acetaldehyde + CoA + NAD+ <=> Acetyl-CoA + NADH + H+ (R00228, EC 1.2.1.10). Catalysed by acetaldehyde dehydrogenase / alcohol dehydrogenase: adhE (VSVS12_01118).
* 3-Oxo-OPC8-CoA <=> OPC6-CoA. OPC6-CoA + Acetyl-CoA <=> CoA + 3-Oxo-OPC8-CoA (R07891, EC 2.3.1.16). Catalysed by acetyl-CoA acyltransferase: fadA, VSVS12_02231.
* 3-Oxo-OPC6-CoA <=> OPC4-CoA. OPC4-CoA + Acetyl-CoA <=> CoA + 3-Oxo-OPC6-CoA (R07895, EC 2.3.1.16). Catalysed by acetyl-CoA acyltransferase: fadA, VSVS12_02231.
* 3-Oxo-OPC4-CoA <=> (+)-7-Isojasmonic acid CoA. (+)-7-Isojasmonic acid CoA + Acetyl-CoA <=> CoA + 3-Oxo-OPC4-CoA (R07899, EC 2.3.1.16). Catalysed by acetyl-CoA acyltransferase: fadA, VSVS12_02231.
* Acetoacetyl-CoA <=> (R)-3-Hydroxybutanoyl-CoA. (R)-3-Hydroxybutanoyl-CoA + NADP+ <=> Acetoacetyl-CoA + NADPH + H+ (R01977, EC 1.1.1.36). Catalysed by acetoacetyl-CoA reductase: phbB (VSVS12_03819).
* (R)-3-Hydroxybutanoyl-CoA <=> Crotonoyl-CoA. (R)-3-Hydroxybutanoyl-CoA <=> Crotonoyl-CoA + H2O (R03027, EC 4.2.1.55). Catalysed by 3-hydroxybutyryl-CoA dehydratase: VSVS12_01474.
* 2-Oxoglutarate <=> L-Glutamate. L-Glutamate + NADP+ + H2O <=> 2-Oxoglutarate + Ammonia + NADPH + H+ (R00248, EC 1.4.1.13). Catalysed by glutamate synthase (NADPH) large chain: gltB (VSVS12_00740); glutamate synthase (NADPH) small chain: gltD (VSVS12_00739).
* 5'-Methylthioadenosine <=> 5-Methylthio-D-ribose. 5'-Methylthioadenosine + H2O <=> Adenine + 5-Methylthio-D-ribose (R01401, EC 3.2.2.9). Catalysed by adenosylhomocysteine nucleosidase: mtnN, VSVS12_02617.
* 5-Methylthio-D-ribose <=> S-Methyl-5-thio-D-ribose 1-phosphate. ATP + 5-Methylthio-D-ribose <=> ADP + S-Methyl-5-thio-D-ribose 1-phosphate (R04143, EC 2.7.1.100). Catalysed by 5-methylthioribose kinase: mtnK (VSVS12_03305).
* 5'-Methylthioadenosine <=> S-Methyl-5-thio-D-ribose 1-phosphate. 5'-Methylthioadenosine + Orthophosphate <=> Adenine + S-Methyl-5-thio-D-ribose 1-phosphate (R01402, EC 2.4.2.28). Catalysed by purine-nucleoside/S-methyl-5'-thioadenosine phosphorylase / adenosine deaminase: VSVS12_00789.
* S-Methyl-5-thio-D-ribose 1-phosphate <=> S-Methyl-5-thio-D-ribulose 1-phosphate (R04420, EC 5.3.1.23). Catalysed by methylthioribose-1-phosphate isomerase: mtnA (VSVS12_03304).
* 4-Methylthio-2-oxobutanoic acid <=> L-Methionine. 4-Methylthio-2-oxobutanoic acid + L-Glutamate <=> L-Methionine + 2-Oxoglutarate (R07396, EC 2.6.1.57). Catalysed by aromatic-amino-acid transaminase: aspC.
* (S)-3-Hydroxy-3-methylglutaryl-CoA <=> (R)-Mevalonate. (R)-Mevalonate + CoA + 2 NADP+ <=> (S)-3-Hydroxy-3-methylglutaryl-CoA + 2 NADPH + 2 H+ (R02082, EC 1.1.1.34). Catalysed by hydroxymethylglutaryl-CoA reductase (NADPH): VSVS12_01749.
* trans-Anhydromevalonate 5-phosphate <=> Isopentenyl phosphate. trans-Anhydromevalonate 5-phosphate <=> Isopentenyl phosphate + CO2 (R12895, EC 4.1.1.126). Catalysed by flavin prenyltransferase: ubiX.
* 5-Oxopentanoate <=> Glutarate. 5-Oxopentanoate + NAD+ + H2O <=> Glutarate + NADH + H+ (R02401, EC 1.2.1.20). Catalysed by succinate-semialdehyde dehydrogenase / glutarate-semialdehyde dehydrogenase: gabD.
* (S)-2-Hydroxyglutarate <=> 2-Oxoglutarate. (S)-2-Hydroxyglutarate + Quinone <=> 2-Oxoglutarate + Hydroquinone (R12217, EC 1.1.5.13). Catalysed by (S)-2-hydroxyglutarate dehydrogenase: lhgO (VSVS12_04145).
* L-2-Aminoadipate <=> 2-Oxoadipate. L-2-Aminoadipate + 2-Oxoglutarate <=> 2-Oxoadipate + L-Glutamate (R01939, EC 2.6.1.39). Catalysed by 2-aminoadipate transaminase: lysN.
* (R)-2-Hydroxyglutarate <=> 2-Oxoglutarate (R13036, EC 1.1.-.-). Catalysed by (R)-2-hydroxyglutarate dehydrogenase: glcD (VSVS12_01574).
* Uridine <=> alpha-D-Ribose 1-phosphate. Uridine + Orthophosphate <=> Uracil + alpha-D-Ribose 1-phosphate (R01876, EC 2.4.2.2, 2.4.2.3). Catalysed by uridine phosphorylase: VSVS12_01072, VSVS12_04319; purine/pyrimidine-nucleoside phosphorylase: VSVS12_03488.
* D-Ribulose 1-phosphate <=> Glycerone phosphate. D-Ribulose 1-phosphate <=> Glycerone phosphate + Glycolaldehyde (R12696, EC 4.1.2.17). Catalysed by L-fuculose-phosphate aldolase: fucA (VSVS12_03302).
* 5-Carboxy-2-pentenoyl-CoA <=> (3S)-3-Hydroxyadipyl-CoA. 5-Carboxy-2-pentenoyl-CoA + H2O <=> (3S)-3-Hydroxyadipyl-CoA (R06942, EC 4.2.1.17). Catalysed by 3-hydroxyacyl-CoA dehydrogenase / enoyl-CoA hydratase / 3-hydroxybutyryl-CoA epimerase: fadJ; 3-hydroxyacyl-CoA dehydrogenase / enoyl-CoA hydratase / 3-hydroxybutyryl-CoA epimerase / enoyl-CoA isomerase: fadB.
* (3S)-3-Hydroxyadipyl-CoA <=> 3-Oxoadipyl-CoA. (3S)-3-Hydroxyadipyl-CoA + NAD+ <=> 3-Oxoadipyl-CoA + NADH + H+ (R06941, EC 1.1.1.35). Catalysed by 3-hydroxyacyl-CoA dehydrogenase / enoyl-CoA hydratase / 3-hydroxybutyryl-CoA epimerase: fadJ; 3-hydroxyacyl-CoA dehydrogenase / enoyl-CoA hydratase / 3-hydroxybutyryl-CoA epimerase / enoyl-CoA isomerase: fadB.
* 3-Oxoadipyl-CoA <=> Succinyl-CoA. Succinyl-CoA + Acetyl-CoA <=> CoA + 3-Oxoadipyl-CoA (R00829, EC 2.3.1.16). Catalysed by acetyl-CoA acyltransferase: fadA, VSVS12_02231.
* Coproporphyrin III <=> Fe-coproporphyrin III. Fe-coproporphyrin III + 2 H+ <=> Coproporphyrin III + Fe2+ (R11329, EC 4.99.1.9). Catalysed by protoporphyrin/coproporphyrin ferrochelatase: hemH.
* L-Leucine <=> 4-Methyl-2-oxopentanoate. L-Leucine + 2-Oxoglutarate <=> 4-Methyl-2-oxopentanoate + L-Glutamate (R01090, EC 2.6.1.42). Catalysed by branched-chain amino acid aminotransferase: ilvE.
* Oxaloacetate <=> L-Aspartate. L-Aspartate + 2-Oxoglutarate <=> Oxaloacetate + L-Glutamate (R00355, EC 2.6.1.1). Catalysed by aspartate aminotransferase: VSVS12_03832.
* Pyruvate <=> L-Alanine. L-Alanine + 2-Oxoglutarate <=> Pyruvate + L-Glutamate (R00258, EC 2.6.1.2). Catalysed by alanine-synthesizing transaminase: alaA (VSVS12_01283).
* N-Acetyl-L-citrulline <=> L-Citrulline. N-Acetyl-L-citrulline + H2O <=> Acetate + L-Citrulline (R09107, EC 3.5.1.16). Catalysed by acetylornithine deacetylase: argE.
* Anthraniloyl-CoA <=> 2-Methylquinolin-4-ol. Anthraniloyl-CoA + 2 Malonyl-CoA <=> 2-Methylquinolin-4-ol + 3 CO2 + 3 CoA (R12049, EC 2.3.1.-). Catalysed by acyl carrier protein: VSVS12_01242.
* Indoleglycerol phosphate <=> Indole. Indoleglycerol phosphate <=> Indole + D-Glyceraldehyde 3-phosphate (R02340, EC 4.2.1.20). Catalysed by tryptophan synthase alpha chain: trpA; tryptophan synthase beta chain: trpB.
* Acetate <=> Acetyl-CoA. ATP + Acetate + CoA <=> AMP + Diphosphate + Acetyl-CoA (R00235, EC 6.2.1.1). Catalysed by acetyl-CoA synthetase: acsS (VSVS12_02978).
* 5,10-Methylenetetrahydrofolate <=> 5-Methyltetrahydrofolate. 5-Methyltetrahydrofolate + NAD+ <=> 5,10-Methylenetetrahydrofolate + NADH + H+ (R07168, EC 1.5.1.54). Catalysed by methylenetetrahydrofolate reductase (NADH): metF (VSVS12_00366).
* Thiamin monophosphate <=> Thiamine. Thiamin monophosphate + H2O <=> Thiamine + Orthophosphate (R02135, EC 3.1.3.100). Catalysed by ribosome biogenesis GTPase / thiamine phosphate phosphatase: rsgA (VSVS12_02924), VSVS12_03044.
* UDP-N-acetyl-alpha-D-glucosamine <=> UDP-2-acetamido-2,6-dideoxy-beta-L-arabino-hexos-4-ulose. UDP-N-acetyl-alpha-D-glucosamine <=> UDP-2-acetamido-2,6-dideoxy-beta-L-arabino-hexos-4-ulose + H2O (R09697, EC 4.2.1.115). Catalysed by UDP-N-acetylglucosamine 4,6-dehydratase: pseB (VSVS12_00342).
* UDP-N-acetyl-alpha-D-glucosamine <=> UDP-2-acetamido-4-dehydro-2,6-dideoxyglucose. UDP-N-acetyl-alpha-D-glucosamine <=> UDP-2-acetamido-4-dehydro-2,6-dideoxyglucose + H2O (R10266, EC 4.2.1.135). Catalysed by UDP-N-acetylglucosamine 4,6-dehydratase: VSVS12_00394.
* Starch <=> Maltodextrin. Starch + n H2O <=> (n+1) Maltodextrin (R11261, EC 3.2.1.68). Catalysed by isoamylase: treX (VSVS12_03437).
* L-Threonine <=> 2-Oxobutanoate. L-Threonine <=> 2-Oxobutanoate + Ammonia (R00996, EC 4.3.1.19). Catalysed by threonine dehydratase: ilvA (VSVS12_00220).
* (Gal)1 (GlcNAc)2 (S)1 <=> (Gal)1 (GlcNAc)1 (S)1. G13074 + H2O <=> G01391 + N-Acetyl-D-glucosamine (R07809, EC 3.2.1.52). Catalysed by hexosaminidase: VSVS12_00312, VSVS12_00702.
* (Gal)1 (GlcNAc)2 (S)2 <=> (Gal)1 (GlcNAc)1 (S)1. G13073 + H2O <=> G01391 + N-Acetyl-D-glucosamine 6-sulfate (R07810, EC 3.2.1.52). Catalysed by hexosaminidase: VSVS12_00312, VSVS12_00702.
* 7,8-Dihydroneopterin 3'-triphosphate <=> 6-Pyruvoyltetrahydropterin. 7,8-Dihydroneopterin 3'-triphosphate <=> 6-Pyruvoyltetrahydropterin + Triphosphate (R04286, EC 4.2.3.12). Catalysed by 6-pyruvoyltetrahydropterin/6-carboxytetrahydropterin synthase: queD.
* N-Acetyl-D-mannosamine <=> N-Acetyl-D-mannosamine 6-phosphate. ATP + N-Acetyl-D-mannosamine <=> ADP + N-Acetyl-D-mannosamine 6-phosphate (R02705, EC 2.7.1.60). Catalysed by N-acylmannosamine kinase: nanK (VSVS12_03147).
* Ammonia <=> L-Glutamine. ATP + L-Glutamate + Ammonia <=> ADP + Orthophosphate + L-Glutamine (R00253, EC 6.3.1.2). Catalysed by glutamine synthetase: glnA (VSVS12_00277).
* Pseudaminic acid <=> CMP-pseudaminic acid. Pseudaminic acid + CTP <=> CMP-pseudaminic acid + Diphosphate (R09843, EC 2.7.7.81). Catalysed by pseudaminic acid cytidylyltransferase: neuA (VSVS12_00347).
* (2R)-3-Sulfolactate <=> 3-Sulfopyruvate. (2R)-3-Sulfolactate + NAD+ <=> 3-Sulfopyruvate + NADH + H+ (R07136, EC 1.1.1.37). Catalysed by malate dehydrogenase: VSVS12_00630.
* L-Arginine <=> L-Ornithine + Urea. L-Arginine + H2O <=> L-Ornithine + Urea (R00551, EC 3.5.3.1). Catalysed by arginase: rocF (VSVS12_01619).
* O-Phospho-L-homoserine <=> L-Threonine. O-Phospho-L-homoserine + H2O <=> L-Threonine + Orthophosphate (R01466, EC 4.2.3.1). Catalysed by threonine synthase: thrC (VSVS12_02621).
* Reduced FMN <=> FMN. Reduced FMN + NAD+ <=> FMN + NADH + H+ (R05705, EC 1.5.1.41). Catalysed by NAD(P)H-flavin reductase: ubiB (VSVS12_00060).
* 5-Carboxymethyl-2-hydroxymuconate <=> 5-Carboxy-2-oxohept-3-enedioate (R04379, EC 5.3.3.10). Catalysed by 5-carboxymethyl-2-hydroxymuconate isomerase: hpaF (VSVS12_02950).
* 1-Dephospho-KDO2-lipid A <=> 1-PEtN-KDO2-lipid A. Phosphatidylethanolamine + 1-Dephospho-KDO2-lipid A <=> Diacylglycerol + 1-PEtN-KDO2-lipid A (R12202, EC 2.7.8.43). Catalysed by lipid A ethanolaminephosphotransferase: eptA (VSVS12_00096).
* 4'-Dephosphorylated 1-PEtN-KDO-lipid A <=> H. pylori KDO-lipid A. 4'-Dephosphorylated 1-PEtN-KDO-lipid A + H2O <=> H. pylori KDO-lipid A + (R)-3-(Tetradecanoyloxy)hexadecanoic acid (R12204, EC 3.1.1.-). Catalysed by lipid A 3-O-deacylase: VSVS12_01377.
* L-Serine <=> Pyruvate. L-Serine <=> Pyruvate + Ammonia (R00220, EC 4.3.1.17, 4.3.1.19). Catalysed by L-serine dehydratase: sdaA (VSVS12_01902), VSVS12_03595; threonine dehydratase: ilvA.
* 8-Amino-7-(carboxyamino)nonanoate <=> Dethiobiotin. 8-Amino-7-(carboxyamino)nonanoate + ATP <=> Dethiobiotin + ADP + Orthophosphate (R12934, EC 6.3.3.3). Catalysed by dethiobiotin synthetase: bioD.
* 1D-myo-Inositol 3-phosphate <=> myo-Inositol. 1D-myo-Inositol 3-phosphate + H2O <=> myo-Inositol + Orthophosphate (R01187, EC 3.1.3.25). Catalysed by myo-inositol-1(or 4)-monophosphatase: impA (VSVS12_00804).
* (S)-Malate <=> Pyruvate + CO2. (S)-Malate + NADP+ <=> Pyruvate + CO2 + NADPH + H+ (R00216, EC 1.1.1.40). Catalysed by malate dehydrogenase (oxaloacetate-decarboxylating)(NADP+): maeB (VSVS12_00370).
* sn-Glycerol 3-phosphate <=> 1-Acyl-sn-glycerol 3-phosphate. sn-Glycerol 3-phosphate + Acyl-CoA <=> 1-Acyl-sn-glycerol 3-phosphate + CoA (R00851, EC 2.3.1.15). Catalysed by glycerol-3-phosphate O-acyltransferase: plsB (VSVS12_00006).
* 1-Acyl-sn-glycerol 3-phosphate <=> Phosphatidate. Phosphatidate + CoA <=> 1-Acyl-sn-glycerol 3-phosphate + Acyl-CoA (R02241, EC 2.3.1.51). Catalysed by 1-acyl-sn-glycerol-3-phosphate acyltransferase: plsC (VSVS12_00553).
* (S)-1-Pyrroline-5-carboxylate <=> L-Proline. L-Proline + NAD+ <=> (S)-1-Pyrroline-5-carboxylate + NADH + H+ (R01248, EC 1.5.1.2). Catalysed by pyrroline-5-carboxylate reductase: proC.
* 1,6-Anhydro-N-acetyl-beta-muramate <=> N-Acetylmuramic acid 6-phosphate. ATP + 1,6-Anhydro-N-acetyl-beta-muramate + H2O <=> ADP + N-Acetylmuramic acid 6-phosphate (R12755, EC 2.7.1.170). Catalysed by anhydro-N-acetylmuramic acid kinase: anmK (VSVS12_00767).
